bin53.fa_assembly.RAST.mdl (vicru93/Community-scale-metabolic-modelling-in-AD): Glycerophospholipid metabolism
Organism: an organism or community that the file does not name
74 reactions and 8 genes.
The model file names no subsystems; reactions are grouped by the subsystem or pathway that their identifiers have in BiGG, VMH, KEGG or MetaCyc, so a group may be only a fragment of its pathway.

reaction | equation | compartment | EC | gene rule | PMID
Lysophospholipase L1 (2-acylglycerophosphoethanolamine, n-C16:1) (periplasm) | H2O + 1-Acyl-sn-glycero-3-phosphoethanolamine hexadec-9-enoyl <-> H+ + Glycerophosphoethanolamine + hexadecenoate | cytosol | 3.1.1.5 | bin53.fa_assembly.RAST.CDS.828 | -
Lysophospholipase L2 (2-acylglycerophosphoethanolamine, n-C12:0) | H2O + 2-Acyl-sn-glycero-3-phosphoethanolamine dodecanoyl <-> H+ + Glycerophosphoethanolamine + ddca | cytosol | 3.1.1.5 | bin53.fa_assembly.RAST.CDS.828 | -
Lysophospholipase L1 (2-acylglycerophosphoethanolamine, n-C18:1) (periplasm) | H2O + L-2-Lysophosphatidylethanolamine <-> H+ + Glycerophosphoethanolamine + octadecenoate | cytosol | 3.1.1.5 | bin53.fa_assembly.RAST.CDS.828 | -
Lysophospholipase L2 (2-acylglycerophosphoethanolamine, n-C16:0) | H2O + 2-Acyl-sn-glycero-3-phosphoethanolamine (n-C16:0) <-> H+ + Palmitate + Glycerophosphoethanolamine | cytosol | 3.1.1.5 | bin53.fa_assembly.RAST.CDS.828 | -
Lysophospholipase L1 (2-acylglycerophosphotidate, n-C16:0) (periplasm) | H2O + 1-hexadecanoyl-sn-glycerol 3-phosphate <-> 2 H+ + Glycerol-3-phosphate + Palmitate | cytosol | 3.1.1.5 | bin53.fa_assembly.RAST.CDS.828 | -
Lysophospholipase L2 (2-acylglycerophosphotidate, n-C12:0) | H2O + 2-dodecanoyl-sn-glycerol 3-phosphate <-> 2 H+ + Glycerol-3-phosphate + ddca | cytosol | 3.1.1.5 | bin53.fa_assembly.RAST.CDS.828 | -
Lysophospholipase L1 (2-acylglycerophosphotidate, n-C12:0) (periplasm) | H2O + 1-dodecanoyl-sn-glycerol 3-phosphate <-> H+ + Glycerol-3-phosphate + ddca | cytosol | 3.1.1.5 | bin53.fa_assembly.RAST.CDS.828 | -
Lysophospholipase L2 (2-acylglycerophosphotidate, n-C18:1) | H2O + 2-octadec-11-enoyl-sn-glycerol 3-phosphate <-> 2 H+ + Glycerol-3-phosphate + octadecenoate | cytosol | 3.1.1.5 | bin53.fa_assembly.RAST.CDS.828 | -
Lysophospholipase L1 (2-acylglycerophosphotidate, n-C18:1) (periplasm) | H2O + 1-octadec-11-enoyl-sn-glycerol 3-phosphate <-> 2 H+ + Glycerol-3-phosphate + octadecenoate | cytosol | 3.1.1.5 | bin53.fa_assembly.RAST.CDS.828 | -
Lysophospholipase L2 (2-acylglycerophosphotidate, n-C18:0) | H2O + 2-octadecanoyl-sn-glycerol 3-phosphate <-> 2 H+ + Glycerol-3-phosphate + ocdca | cytosol | 3.1.1.5 | bin53.fa_assembly.RAST.CDS.828 | -
Lysophospholipase L1 (2-acylglycerophosphotidate, n-C18:0) (periplasm) | H2O + 1-octadecanoyl-sn-glycerol 3-phosphate <-> H+ + Glycerol-3-phosphate + ocdca | cytosol | 3.1.1.5 | bin53.fa_assembly.RAST.CDS.828 | -
Lysophospholipase L2 (2-acylglycerophosphotidate, n-C16:1) | H2O + 2-hexadec-9-enoyl-sn-glycerol 3-phosphate <-> 2 H+ + Glycerol-3-phosphate + hexadecenoate | cytosol | 3.1.1.5 | bin53.fa_assembly.RAST.CDS.828 | -
Lysophospholipase L2 (2-acylglycerophosphotidate, n-C16:0) | H2O + 2-hexadecanoyl-sn-glycerol 3-phosphate <-> 2 H+ + Glycerol-3-phosphate + Palmitate | cytosol | 3.1.1.5 | bin53.fa_assembly.RAST.CDS.828 | -
Lysophospholipase L2 (2-acylglycerophosphotidate, n-C14:0) | H2O + 2-tetradecanoyl-sn-glycerol 3-phosphate <-> 2 H+ + Glycerol-3-phosphate + Myristic acid | cytosol | 3.1.1.5 | bin53.fa_assembly.RAST.CDS.828 | -
Glycerophosphodiester phosphodiesterase (Glycerophosphoserine) | H2O + Glycerophosphoserine <-> L-Serine + H+ + Glycerol-3-phosphate | cytosol | 3.1.4.46 | bin53.fa_assembly.RAST.CDS.1154 and bin53.fa_assembly.RAST.CDS.1154_mRNA | -
Phosphatidylserine syntase (n-C18:0) | L-Serine + CDP-1,2-dioctadecanoylglycerol -> CMP + 2 H+ + phosphatidylserine dioctadecanoyl | cytosol | 2.7.8.8 | - | -
Phosphatidylserine decarboxylase (n-C18:0) | phosphatidylserine dioctadecanoyl + 2 H+ -> CO2 + phosphatidylethanolamine dioctadecanoyl | cytosol | 4.1.1.65 | - | -
Lysophospholipase L1 (2-acylglycerophosphotidate, n-C16:1) (periplasm) | H2O + 1-hexadec-9-enoyl-sn-glycerol 3-phosphate <-> 2 H+ + Glycerol-3-phosphate + hexadecenoate | cytosol | 3.1.1.5 | bin53.fa_assembly.RAST.CDS.828 | -
Lysophospholipase L1 (2-acylglycerophosphotidate, n-C14:0) (periplasm) | H2O + 1-tetradecanoyl-sn-glycerol 3-phosphate <-> H+ + Glycerol-3-phosphate + Myristic acid | cytosol | 3.1.1.5 | bin53.fa_assembly.RAST.CDS.828 | -
Phosphatidylglycerol synthase (n-C18:0) | Glycerol-3-phosphate + CDP-1,2-dioctadecanoylglycerol -> CMP + Phosphatidylglycerophosphate dioctadecanoyl | cytosol | 2.7.8.5 | - | -
phosphatidylglycerol phosphate phosphatase (n-C18:0) | Phosphatidylglycerophosphate dioctadecanoyl + H2O -> Phosphate + H+ + Phosphatidylglycerol dioctadecanoyl | cytosol | 3.1.3.27 | - | -
CTP:sn-glycerol-3-phosphate cytidylyltransferase | CTP + Glycerol-3-phosphate -> PPi + CDPglycerol | cytosol | 2.7.7.39 | - | -
Lysophospholipase L2 (2-acylglycerophosphoethanolamine, n-C14:0) | H2O + 2-Acyl-sn-glycero-3-phosphoethanolamine tetradecanoyl <-> H+ + Glycerophosphoethanolamine + Myristic acid | cytosol | 3.1.1.5 | bin53.fa_assembly.RAST.CDS.828 | -
Lysophospholipase L2 (2-acylglycerophosphoethanolamine, n-C18:1) | H2O + 2-Acyl-sn-glycero-3-phosphoethanolamine octadec-11-enoyl <-> H+ + Glycerophosphoethanolamine + octadecenoate | cytosol | 3.1.1.5 | bin53.fa_assembly.RAST.CDS.828 | -
Lysophospholipase L2 (2-acylglycerophosphoethanolamine, n-C18:0) | H2O + 2-Acyl-sn-glycero-3-phosphoethanolamine (n-C18:0) <-> H+ + Glycerophosphoethanolamine + ocdca | cytosol | 3.1.1.5 | bin53.fa_assembly.RAST.CDS.828 | -
Lysophospholipase L1 (2-acylglycerophosphoethanolamine, n-C14:0) (periplasm) | H2O + 1-Acyl-sn-glycero-3-phosphoethanolamine tetradecanoyl <-> H+ + Glycerophosphoethanolamine + Myristic acid | cytosol | 3.1.1.5 | bin53.fa_assembly.RAST.CDS.828 | -
Lysophospholipase L1 (2-acylglycerophosphoethanolamine, n-C12:0) (periplasm) | H2O + 1-Acyl-sn-glycero-3-phosphoethanolamine dodecanoyl <-> H+ + Glycerophosphoethanolamine + ddca | cytosol | 3.1.1.5 | bin53.fa_assembly.RAST.CDS.828 | -
sn-Glycero-3-phosphoethanolamine glycerophosphohydrolase | H2O + Glycerophosphoethanolamine -> H+ + Glycerol-3-phosphate + Aminoethanol | cytosol | 3.1.4.46, 3.1.4.2 | bin53.fa_assembly.RAST.CDS.1154 and bin53.fa_assembly.RAST.CDS.1154_mRNA | -
Lysophospholipase L1 (2-acylglycerophosphoethanolamine, n-C16:0) (periplasm) | H2O + 1-Acyl-sn-glycero-3-phosphoethanolamine hexadecanoyl <-> H+ + Palmitate + Glycerophosphoethanolamine | cytosol | 3.1.1.5 | bin53.fa_assembly.RAST.CDS.828 | -
Lysophospholipase L1 (2-acylglycerophosphoglycerol, n-C16:0) (periplasm) | H2O + 1-Acyl-sn-glycero-3-phosphoglycerol hexadecanoyl <-> H+ + Palmitate + Glycerophosphoglycerol | cytosol | 3.1.1.5 | bin53.fa_assembly.RAST.CDS.828 | -
Lysophospholipase L2 (2-acylglycerophosphoglycerol, n-C16:0) | H2O + 2-Acyl-sn-glycero-3-phosphoglycerol hexadecanoyl <-> H+ + Palmitate + Glycerophosphoglycerol | cytosol | 3.1.1.5 | bin53.fa_assembly.RAST.CDS.828 | -
Glycerophosphodiester phosphodiesterase (Glycerophosphoglycerol) | H2O + Glycerophosphoglycerol -> H+ + Glycerol-3-phosphate + Glycerol | cytosol | 3.1.4.46 | bin53.fa_assembly.RAST.CDS.1154 and bin53.fa_assembly.RAST.CDS.1154_mRNA | -
Lysophospholipase L1 (2-acylglycerophosphoglycerol, n-C16:1) (periplasm) | H2O + 1-Acyl-sn-glycero-3-phosphoglycerol hexadec-9-enoyl <-> H+ + Glycerophosphoglycerol + hexadecenoate | cytosol | 3.1.1.5 | bin53.fa_assembly.RAST.CDS.828 | -
Lysophospholipase L2 (2-acylglycerophosphoglycerol, n-C12:0) | H2O + 2-Acyl-sn-glycero-3-phosphoglycerol dodecanoyl <-> H+ + ddca + Glycerophosphoglycerol | cytosol | 3.1.1.5 | bin53.fa_assembly.RAST.CDS.828 | -
Lysophospholipase L1 (2-acylglycerophosphoglycerol, n-C12:0) (periplasm) | H2O + 1-Acyl-sn-glycero-3-phosphoglycerol dodecanoyl <-> H+ + ddca + Glycerophosphoglycerol | cytosol | 3.1.1.5 | bin53.fa_assembly.RAST.CDS.828 | -
Lysophospholipase L1 (2-acylglycerophosphoglycerol, n-C18:0) (periplasm) | H2O + 1-Acyl-sn-glycero-3-phosphoglycerol octadecanoyl <-> H+ + ocdca + Glycerophosphoglycerol | cytosol | 3.1.1.5 | bin53.fa_assembly.RAST.CDS.828 | -
Lysophospholipase L2 (2-acylglycerophosphoglycerol, n-C18:0) | H2O + 2-Acyl-sn-glycero-3-phosphoglycerol octadecanoyl <-> H+ + ocdca + Glycerophosphoglycerol | cytosol | 3.1.1.5 | bin53.fa_assembly.RAST.CDS.828 | -
Lysophospholipase L1 (2-acylglycerophosphoglycerol, n-C14:1) (periplasm) | H2O + 1-Acyl-sn-glycero-3-phosphoglycerol tetradec-7-enoyl <-> H+ + Glycerophosphoglycerol + tetradecenoate | cytosol | 3.1.1.5 | bin53.fa_assembly.RAST.CDS.828 | -
Lysophospholipase L2 (2-acylglycerophosphoglycerol, n-C14:0) | H2O + 2-Acyl-sn-glycero-3-phosphoglycerol tetradecanoyl <-> H+ + Glycerophosphoglycerol + Myristic acid | cytosol | 3.1.1.5 | bin53.fa_assembly.RAST.CDS.828 | -
Lysophospholipase L2 (2-acylglycerophosphoglycerol, n-C18:1) | H2O + 2-Acyl-sn-glycero-3-phosphoglycerol octadec-11-enoyl <-> H+ + Glycerophosphoglycerol + octadecenoate | cytosol | 3.1.1.5 | bin53.fa_assembly.RAST.CDS.828 | -
Lysophospholipase L1 (2-acylglycerophosphoglycerol, n-C14:0) (periplasm) | H2O + 1-Acyl-sn-glycero-3-phosphoglycerol tetradecanoyl <-> H+ + Glycerophosphoglycerol + Myristic acid | cytosol | 3.1.1.5 | bin53.fa_assembly.RAST.CDS.828 | -
Lysophospholipase L1 (2-acylglycerophosphoglycerol, n-C18:1) (periplasm) | H2O + 1-Acyl-sn-glycero-3-phosphoglycerol octadec-11-enoyl <-> H+ + Glycerophosphoglycerol + octadecenoate | cytosol | 3.1.1.5 | bin53.fa_assembly.RAST.CDS.828 | -
Lysophospholipase L2 (2-acylglycerophosphoglycerol, n-C16:1) | H2O + 2-Acyl-sn-glycero-3-phosphoglycerol hexadec-9-enoyl <-> H+ + Glycerophosphoglycerol + hexadecenoate | cytosol | 3.1.1.5 | bin53.fa_assembly.RAST.CDS.828 | -
Lysophospholipase L2 (2-acylglycerophosphoethanolamine, n-C16:1) | H2O + 2-Acyl-sn-glycero-3-phosphoethanolamine hexadec-9-enoyl <-> H+ + Glycerophosphoethanolamine + hexadecenoate | cytosol | 3.1.1.5 | bin53.fa_assembly.RAST.CDS.828 | -
Lysophospholipase L1 (2-acylglycerophosphoethanolamine, n-C14:1) (periplasm) | H2O + 1-Acyl-sn-glycero-3-phosphoethanolamine tetradec-7-enoyl <-> H+ + Glycerophosphoethanolamine + tetradecenoate | cytosol | 3.1.1.5 | bin53.fa_assembly.RAST.CDS.828 | -
1-tetradecanoyl-sn-glycerol 3-phosphate O-acyltransferase (n-C14:0) | H+ + Myristoyl-ACP + 1-tetradecanoyl-sn-glycerol 3-phosphate -> ACP + 1,2-ditetradecanoyl-sn-glycerol 3-phosphate | cytosol | 2.3.1.51 | bin53.fa_assembly.RAST.CDS.2890 | -
CDP-diacylglycerol synthetase (n-C14:0) | CTP + 1,2-ditetradecanoyl-sn-glycerol 3-phosphate -> PPi + H+ + CDP-1,2-ditetradecanoylglycerol | cytosol | 2.7.7.41 | bin53.fa_assembly.RAST.CDS.1893 and bin53.fa_assembly.RAST.CDS.1893_mRNA | -
diacylglycerol kinase (n-C14:1) | ATP + 1,2-Diacyl-sn-glycerol ditetradec-7-enoyl -> ADP + 1,2-ditetradec-7-enoyl-sn-glycerol 3-phosphate | cytosol | 2.7.1.107 | bin53.fa_assembly.RAST.CDS.1295_mRNA and bin53.fa_assembly.RAST.CDS.1295 | -
CDP-diacylglycerol synthetase (n-C14:1) | CTP + 1,2-ditetradec-7-enoyl-sn-glycerol 3-phosphate -> PPi + H+ + CDP-1,2-ditetradec-7-enoylglycerol | cytosol | 2.7.7.41 | bin53.fa_assembly.RAST.CDS.1893 and bin53.fa_assembly.RAST.CDS.1893_mRNA | -
1-tetradecanoyl-sn-glycerol 3-phosphate O-acyltransferase (n-C12:0) | H+ + Dodecanoyl-ACP + 1-dodecanoyl-sn-glycerol 3-phosphate -> ACP + 1,2-didodecanoyl-sn-glycerol 3-phosphate | cytosol | 2.3.1.51 | bin53.fa_assembly.RAST.CDS.2890 | -
CDP-diacylglycerol synthetase (n-C12:0) | CTP + 1,2-didodecanoyl-sn-glycerol 3-phosphate -> PPi + H+ + CDP-1,2-didodecanoylglycerol | cytosol | 2.7.7.41 | bin53.fa_assembly.RAST.CDS.1893 and bin53.fa_assembly.RAST.CDS.1893_mRNA | -
sn-Glycero-3-phosphocholine glycerophosphohydrolase | H2O + Glycerophosphocholine -> H+ + Glycerol-3-phosphate + Choline | cytosol | 3.1.4.46, 3.1.4.2 | bin53.fa_assembly.RAST.CDS.1154 and bin53.fa_assembly.RAST.CDS.1154_mRNA | -
diacylglycerol kinase (n-C18:1) | ATP + 1,2-Diacyl-sn-glycerol dioctadec-11-enoyl <-> ADP + 1,2-dioctadec-11-enoyl-sn-glycerol 3-phosphate | cytosol | 2.7.1.107 | bin53.fa_assembly.RAST.CDS.1295_mRNA and bin53.fa_assembly.RAST.CDS.1295 | -
CDP-diacylglycerol synthetase (n-C18:1) | CTP + 1,2-dioctadec-11-enoyl-sn-glycerol 3-phosphate -> PPi + H+ + CDP-1,2-dioctadec-11-enoylglycerol | cytosol | 2.7.7.41 | bin53.fa_assembly.RAST.CDS.1893 and bin53.fa_assembly.RAST.CDS.1893_mRNA | -
diacylglycerol kinase (n-C16:0) | ATP + 1,2-Diacyl-sn-glycerol dihexadecanoyl -> ADP + 1,2-dihexadecanoyl-sn-glycerol 3-phosphate | cytosol | 2.7.1.107 | bin53.fa_assembly.RAST.CDS.1295_mRNA and bin53.fa_assembly.RAST.CDS.1295 | -
CDP-diacylglycerol synthetase (n-C16:0) | CTP + 1,2-dihexadecanoyl-sn-glycerol 3-phosphate -> PPi + H+ + CDP-1,2-dihexadecanoylglycerol | cytosol | 2.7.7.41 | bin53.fa_assembly.RAST.CDS.1893 and bin53.fa_assembly.RAST.CDS.1893_mRNA | -
1-hexadecanoyl-sn-glycerol 3-phosphate O-acyltransferase (n-C16:0) | H+ + Palmitoyl-ACP + 1-hexadecanoyl-sn-glycerol 3-phosphate -> ACP + 1,2-dihexadecanoyl-sn-glycerol 3-phosphate | cytosol | 2.3.1.51 | bin53.fa_assembly.RAST.CDS.2890 | -
Lysophospholipase L1 (2-acylglycerophosphotidate, n-C14:1) (periplasm) | H2O + 1-tetradec-7-enoyl-sn-glycerol 3-phosphate -> 2 H+ + Glycerol-3-phosphate + tetradecenoate | cytosol | 3.1.1.5 | bin53.fa_assembly.RAST.CDS.828 | -
1-tetradec-7-enoyl-sn-glycerol 3-phosphate O-acyltransferase (n-C14:1) | H+ + Tetradecenoyl-ACP + 1-tetradec-7-enoyl-sn-glycerol 3-phosphate -> ACP + 1,2-ditetradec-7-enoyl-sn-glycerol 3-phosphate | cytosol | 2.3.1.51 | bin53.fa_assembly.RAST.CDS.2890 | -
Lysophospholipase L2 (2-acylglycerophosphoglycerol, n-C14:1) | H2O + 2-Acyl-sn-glycero-3-phosphoglycerol tetradec-7-enoyl -> H+ + Glycerophosphoglycerol + tetradecenoate | cytosol | 3.1.1.5 | bin53.fa_assembly.RAST.CDS.828 | -
1-octadec-7-enoyl-sn-glycerol 3-phosphate O-acyltransferase (n-C18:1) | H+ + Octadecenoyl-ACP + 1-octadec-11-enoyl-sn-glycerol 3-phosphate -> ACP + 1,2-dioctadec-11-enoyl-sn-glycerol 3-phosphate | cytosol | 2.3.1.51 | bin53.fa_assembly.RAST.CDS.2890 | -
Lysophospholipase L2 (2-acylglycerophosphoethanolamine, n-C14:1) | H2O + 2-Acyl-sn-glycero-3-phosphoethanolamine tetradec-7-enoyl -> H+ + Glycerophosphoethanolamine + tetradecenoate | cytosol | 3.1.1.5 | bin53.fa_assembly.RAST.CDS.828 | -
1-hexadec-7-enoyl-sn-glycerol 3-phosphate O-acyltransferase (n-C16:1) | H+ + Hexadecenoyl-ACP + 1-hexadec-9-enoyl-sn-glycerol 3-phosphate -> ACP + 1,2-dihexadec-9-enoyl-sn-glycerol 3-phosphate | cytosol | 2.3.1.51 | bin53.fa_assembly.RAST.CDS.2890 | -
CDP-diacylglycerol synthetase (n-C16:1) | CTP + 1,2-dihexadec-9-enoyl-sn-glycerol 3-phosphate -> PPi + H+ + CDP-1,2-dihexadec-9-enoylglycerol | cytosol | 2.7.7.41 | bin53.fa_assembly.RAST.CDS.1893 and bin53.fa_assembly.RAST.CDS.1893_mRNA | -
Lysophospholipase L1 (2-acylglycerophosphoethanolamine, n-C18:0) (periplasm) | H2O + H+ + L-2-Lysophosphatidylethanolamine -> Glycerophosphoethanolamine + ocdca | cytosol | 3.1.1.5 | bin53.fa_assembly.RAST.CDS.828 | -
Lysophospholipase L2 (2-acylglycerophosphotidate, n-C14:1) | H2O + 2-tetradec-7-enoyl-sn-glycerol 3-phosphate -> 2 H+ + Glycerol-3-phosphate + tetradecenoate | cytosol | 3.1.1.5 | bin53.fa_assembly.RAST.CDS.828 | -
diacylglycerol kinase (n-C12:0) | ATP + 1,2-Diacyl-sn-glycerol didodecanoyl -> ADP + 1,2-didodecanoyl-sn-glycerol 3-phosphate | cytosol | 2.7.1.107 | bin53.fa_assembly.RAST.CDS.1295_mRNA and bin53.fa_assembly.RAST.CDS.1295 | -
diacylglycerol kinase (n-C14:0) | ATP + 1,2-Diacyl-sn-glycerol ditetradecanoyl -> ADP + 1,2-ditetradecanoyl-sn-glycerol 3-phosphate | cytosol | 2.7.1.107 | bin53.fa_assembly.RAST.CDS.1295_mRNA and bin53.fa_assembly.RAST.CDS.1295 | -
diacylglycerol kinase (n-C16:1) | ATP + 1,2-Diacyl-sn-glycerol dihexadec-9-enoyl -> ADP + 1,2-dihexadec-9-enoyl-sn-glycerol 3-phosphate | cytosol | 2.7.1.107 | bin53.fa_assembly.RAST.CDS.1295_mRNA and bin53.fa_assembly.RAST.CDS.1295 | -
CDP-diacylglycerol synthetase (n-C18:0) | CTP + 1,2-dioctadecanoyl-sn-glycerol 3-phosphate -> PPi + H+ + CDP-1,2-dioctadecanoylglycerol | cytosol | 2.7.7.41 | bin53.fa_assembly.RAST.CDS.1893 and bin53.fa_assembly.RAST.CDS.1893_mRNA | -
diacylglycerol kinase (n-C18:0) | ATP + 1,2-Diacyl-sn-glycerol dioctadecanoyl -> ADP + 1,2-dioctadecanoyl-sn-glycerol 3-phosphate | cytosol | 2.7.1.107 | bin53.fa_assembly.RAST.CDS.1295_mRNA and bin53.fa_assembly.RAST.CDS.1295 | -
Phosphatidate phosphatase (n-C18:0) | H2O + 1,2-dioctadecanoyl-sn-glycerol 3-phosphate -> Phosphate + H+ + 1,2-Diacyl-sn-glycerol dioctadecanoyl | cytosol | 3.1.3.4 | - | -
Phospholipase A2 (phosphatidate, n-C18:0) (periplasm) | H2O + 1,2-dioctadecanoyl-sn-glycerol 3-phosphate -> 2 H+ + ocdca + 1-octadecanoyl-sn-glycerol 3-phosphate | cytosol | 3.1.1.4 | - | -
1-octadecanoyl-sn-glycerol 3-phosphate O-acyltransferase (n-C18:0) | 2 H+ + Octadecanoyl-ACP + 1-octadecanoyl-sn-glycerol 3-phosphate -> ACP + 1,2-dioctadecanoyl-sn-glycerol 3-phosphate | cytosol | 2.3.1.51 | bin53.fa_assembly.RAST.CDS.2890 | -